Cardiolipin Biosynthesis CL(14:1(9Z)/14:1(11Z)/15:1(11Z)/25:0) (SMP0009534, PW010392)

Organism: Saccharomyces cerevisiae
Category: Metabolite Pathway / Metabolic

Summary:
The biosynthesis of cardiolipin (CL) begins in the endoplasmic reticulum. Glycerone phosphate interacts with an NADPH resulting in the release of NADP and glycerol 3-phosphate. Glycerol 3-phosphate reacts with glycerol-3-phosphate O-acyltransferase resulting in the release of 1-acyl-sn-glycerol 3-phosphate (lysophosphatidic acid or LysoPA). The resulting compound reacts with an acyl-CoA via lysophosphatidate acyltransferase, resulting in the release of a phosphatidic acid (PA or 1,2-diacyl-sn-glycerol 3-phosphate). Phosphatidic acid is transported to the mitochondrial outer membrane. Once in, it gets transported into the mitochondrial inner membrane. The phosphatidic acid reacts with cytidine triphosphate through a phosphatidate cytidyltransferase resulting in the release of a CDP-diacylglycerol (CDP-DG). The resulting compound reacts with a glycerol 3-phosphate through a CDP-diacylglycerol-glycerol-3-phosphate 3-phosphatidyltransferase resulting in the release of cytidine monophosphate and phosphatidylglycerophosphate (PGP). PGP reacts with phosphatidylglycerophosphatase GEP4 resulting in the release of phosphatidylglycerol (PG). PG reacts with a CDP-DG through a cardiolipin synthase resulting in the release of CL and cytidine monophosphate. Cardiolipin remodelling begins with the removal of an acyl chain to form 1-monolysocardiolipin (1-MLCL) via the lipase Cld1p. This is followed by the enzyme Taz1p transferring an acyl chain from a phospholipid (e.g. phosphatidylcholine) to reform cardiolipin.

Reactions:
1. Hydrogen Ion + Glycerone phosphate + NADPH => NADP + Glycerol 3-phosphate
2. (2E)-Hexadecenoyl-CoA + Glycerol 3-phosphate => Coenzyme A + 1-palmitoylglycerol 3-phosphate; enzyme: Glycerol-3-phosphate O-acyltransferase (GPT2, SCT1)
3. Palmityl-CoA + 1-palmitoylglycerol 3-phosphate => Coenzyme A + PA(14:1(9Z)/14:1(11Z)); enzyme: oleoyl-CoA: lysophosphatidate acyltransferase (LOA1, ALE1, TGL4, SLC1, TGL5)
4. Transport: PA(14:1(9Z)/14:1(11Z)) [Endoplasmic Reticulum] => PA(14:1(9Z)/14:1(11Z)) [Mitochondrial Outer Membrane]; transporter: ERMES COMPLEX (MMM1, MDM12, MDM10, MDM34)
5. Transport: PA(14:1(9Z)/14:1(11Z)) [Mitochondrial Outer Membrane] => PA(14:1(9Z)/14:1(11Z)) [Inner Membrane]; transporter: Ups1/Mdm35p heterodimer (UPS1, MDM35)
6. Cytidine triphosphate + Hydrogen Ion + PA(14:1(9Z)/14:1(11Z)) => CDP-DG(14:1(9Z)/14:1(11Z)) + Pyrophosphate; enzyme: Phosphatidate cytidylyltransferase (CDS1, TAM41); EC 2.7.7.41
7. CDP-DG(14:1(9Z)/14:1(11Z)) + Glycerol 3-phosphate => Cytidine monophosphate + PGP(16:0/16:0) + Hydrogen Ion; enzyme: CDP-diacylglycerol--glycerol-3-phosphate 3-phosphatidyltransferase (PGS1); EC 2.7.8.5
8. Water + PGP(16:0/16:0) => PG(16:0/16:0) + Phosphate; enzyme: Phosphatidylglycerophosphatase GEP4, mitochondrial (GEP4); EC 3.1.3.27
9. PG(16:0/16:0) + CDP-DG(15:1(11Z)/25:0) => Cytidine monophosphate + Hydrogen Ion + CL(14:1(9Z)/14:1(11Z)/15:1(11Z)/25:0); enzyme: Cardiolipin synthase (CMP-forming) (CRD1); EC 2.7.8.41
10. CL(14:1(9Z)/14:1(11Z)/15:1(11Z)/25:0) => CL(14:1(9Z)/14:1(11Z)/15:1(11Z)/25:0) (the change is not specified)
11. CL(14:1(9Z)/14:1(11Z)/15:1(11Z)/25:0) => 1-MLCL(0:0/16:0/16:0/16:0); enzyme: lipase Cldp1 (CENPK1137D_3078)
12. 1-MLCL(0:0/16:0/16:0/16:0) => 2-MLCL(16:0/16:0/16:0/0:0)
13. 2-MLCL(16:0/16:0/16:0/0:0) => 2-MLCL(16:0/16:0/16:0/0:0) (the change is not specified)
14. 2-MLCL(16:0/16:0/16:0/0:0) => CL(14:1(9Z)/14:1(11Z)/15:1(11Z)/25:0); enzyme: transacylase Taz1p (CENPK1137D_1833)

Proteins:
Glycerol-3-phosphate O-acyltransferase 2 (GPT2, P36148); Glycerol-3-phosphate O-acyltransferase 1 (SCT1, P32784); acyl-CoA:lyso-phospholipid acyltransferase (ALE1, Q08548); Probable 1-acyl-sn-glycerol-3-phosphate acyltransferase (SLC1, P33333); Lipase 4 (TGL4, P36165); Lysophosphatidic acid:oleoyl-CoA acyltransferase 1 (LOA1, Q06508); Lipase 5 (TGL5, Q12043); CDP-diacylglycerol--glycerol-3-phosphate 3-phosphatidyltransferase (PGS1, P25578); Phosphatidate cytidylyltransferase, mitochondrial (TAM41, P53230); Phosphatidylglycerophosphatase GEP4, mitochondrial (GEP4, P38812); Protein UPS1, mitochondrial (UPS1, Q05776); Mitochondrial distribution and morphology protein 34 (MDM34, P53083); Phosphatidate cytidylyltransferase (CDS1, P38221); Mitochondrial distribution and morphology protein 35 (MDM35, O60200); Maintenance of mitochondrial morphology protein 1 (MMM1, P41800); Mitochondrial distribution and morphology protein 10 (MDM10, P18409); Mitochondrial distribution and morphology protein 12 (MDM12, Q92328); Cardiolipin synthase (CMP-forming) (CRD1, Q07560); lipase Cldp1 (CENPK1137D_3078, N1P9W4); transacylase Taz1p (CENPK1137D_1833, N1NWI7)

Metabolites:
(2E)-Hexadecenoyl-CoA; 1-MLCL(0:0/16:0/16:0/16:0); 1-palmitoylglycerol 3-phosphate; 2-MLCL(16:0/16:0/16:0/0:0); CDP-DG(14:1(9Z)/14:1(11Z)); CDP-DG(15:1(11Z)/25:0); CL(14:1(9Z)/14:1(11Z)/15:1(11Z)/25:0); Coenzyme A; Cytidine monophosphate; Cytidine triphosphate; Glycerol 3-phosphate; Glycerone phosphate; Hydrogen Ion; NADP; NADPH; PA(14:1(9Z)/14:1(11Z)); PG(16:0/16:0); PGP(16:0/16:0); Palmityl-CoA; Phosphate; Pyrophosphate; Water

References:
PMID 8196651, PMID 7961476, PMID 15210723, PMID 7476212, PMID 8789261, PMID 9169874, PMID 11544256, PMID 8196765, PMID 24374639, PMID 7608137, PMID 1332308, PMID 8972579, PMID 8203164